AGORA 1.03 Acinetobacter radioresistens NIPH 2130: Pentose phosphate pathway
Organism: Acinetobacter radioresistens NIPH 2130
14 reactions and 10 genes.

- ATP + 2-deoxy-D-ribose => 2-deoxy-D-ribose 5-phosphate(2-) + ADP + H+ in the cytosol. Deoxyribokinase (EC 2.7.1.15), encoded by g.31202.CDS.880.
- 2-Deoxy-D-ribose 1-phosphate <=> 2-deoxy-D-ribose 5-phosphate(2-) in the cytosol. 2-Deoxy-D-Ribose 1-Phosphate 1, 5-Phosphomutase Ec:5.4.2.7, encoded by g.31202.CDS.303.
- Sedoheptulose 1,7-bisphosphate <=> Dihydroxyacetone phosphate + D-Erythrose 4-phosphate in the cytosol. Sedoheptulose 1,7-bisphosphate D-glyceraldehyde-3-phosphate-lyase (EC 4.1.2, 4.1.2.13), encoded by g.31202.CDS.2812.
- Glyceraldehyde 3-phosphate + Sedoheptulose 7-phosphate <=> D-Erythrose 4-phosphate + D-Fructose 6-phosphate in the cytosol. Transaldolase (EC 2.2.1.2), encoded by 1217674.3.peg.2840.
- D-Erythrose 4-phosphate + D-xylulose 5-phosphate(2-) <=> D-Fructose 6-phosphate + Glyceraldehyde 3-phosphate in the cytosol. Transketolase (EC 2.2.1.1), encoded by 1217674.3.peg.2817.
- alpha-D-Ribose 5-phosphate + D-xylulose 5-phosphate(2-) <=> Glyceraldehyde 3-phosphate + Sedoheptulose 7-phosphate in the cytosol. Transketolase (EC 2.2.1.1), encoded by 1217674.3.peg.2817.
- beta D-glucose + Menaquinone 8 <=> Gluconolactone + Menaquinol 8 in the cytosol. beta-D-Glucose:quinone 1-oxoreductase (menaquinone), encoded by 1217674.3.peg.120.
- beta D-glucose + Ubiquinone-8 <=> Gluconolactone + Ubiquinol-8 in the cytosol. beta-D-Glucose:quinone 1-oxoreductase (ubiquinone), encoded by 1217674.3.peg.120.
- alpha-D-Ribose 1-phosphate <=> alpha-D-Ribose 5-phosphate in the cytosol. Phosphopentomutase (EC 5.4.2, 5.4.2.2, 5.4.2.7), encoded by g.31202.CDS.303.
- ATP + alpha-D-Ribose 5-phosphate <=> AMP + H+ + 5-Phospho-alpha-D-ribose 1-diphosphate in the cytosol. Phosphoribosylpyrophosphate Synthetase (EC 2.7.6.1), encoded by g.31202.CDS.406.
- alpha-D-Ribose 5-phosphate <=> D-ribulose 5-phosphate(2-) in the cytosol. Ribose-5-Phosphate Isomerase (EC 5.3.1.6), encoded by 1217674.3.peg.331.
- D-ribulose 5-phosphate(2-) <=> D-xylulose 5-phosphate(2-) in the cytosol. Ribulose 5-Phosphate 3-Epimerase (EC 5.1.3.1), encoded by g.31202.CDS.2116.
- ATP + D-ribose => ADP + H+ + alpha-D-Ribose 5-phosphate in the cytosol. Ribokinase (EC 2.7.1.15), encoded by g.31202.CDS.880.
- ATP + D-ribulose => ADP + H+ + D-ribulose 5-phosphate(2-) in the cytosol. D-Ribulokinase, encoded by g.31202.CDS.2028.